Path2Models BMID000000141372: Steroid degradation
Organism: Actinobacillus pleuropneumoniae serotype 5b (strain L20)
6 reactions and 1 gene.
The model assigns no subsystems; reactions are grouped by the KEGG pathway of their KEGG reaction, so a group may be only a fragment of its pathway. Arrows are two-way because the pipeline did not curate directions.

reaction | equation | compartment | EC | gene rule | PMID
4,5:9,10-diseco-3-hydroxy-5,9,17-trioxoandrosta-1(10),2-diene-4-oate hydrolase ( (2Z,4Z)-2-hydroxyhexa-2,4-dienoate-forming) | H2O + 3-Hydroxy-5,9,17-trioxo-4,5:9,10-disecoandrosta-1(10),2-dien-4-oate ⇌ H(+) + 2-Hydroxy-cis-hex-2,4-dienoate + 9,17-dioxo-1,2,3,4,10,19-hexanorandrostan-5-oate | intracellular | 3.7.1.17 | - | -
3,4-Dihydroxy-9,10-secoandrosta-1,3,5(10)-triene-9,17-dione:oxygen 4,5-oxidoreductase (decyclizing) | H(+) + 3-Hydroxy-5,9,17-trioxo-4,5:9,10-disecoandrosta-1(10),2-dien-4-oate ⇌ 3,4-dihydroxy-9,10-secoandrosta-1,3,5(10)-triene-9,17-dione + dioxygen | intracellular | 1.13.11.25 | - | -
3-hydroxy-9,10-secoandrosta-1,3,5(10)-triene-9,17-dione,FMNH2:oxygen oxidoreductase | H(+) + H2O + 3,4-dihydroxy-9,10-secoandrosta-1,3,5(10)-triene-9,17-dione + flavin mononucleotide ⇌ FMNH2 + dioxygen + 3-hydroxy-9,10-secoandrosta-1,3,5(10)-triene-9,17-dione | intracellular | 1.14.14.12 | - | -
R09885 | 3-hydroxy-9,10-secoandrosta-1,3,5(10)-triene-9,17-dione ⇌ 9alpha-hydroxyandrosta-1,4-diene-3,17-dione | intracellular | - | - | -
androsta-1,4-diene-3,17-dione,NADH:oxygen oxidoreductase (9alpha-hydroxylating) | H2O + 9alpha-hydroxyandrosta-1,4-diene-3,17-dione + NAD(+) ⇌ H(+) + NADH(2-) + androsta-1,4-diene-3,17-dione + dioxygen | intracellular | 1.14.13.142 | MetaCyc_GHV7_1597_MONOMER | -
androstenedione:acceptor Delta1-oxidoreductase | androstenedione + an oxidized electron acceptor ⇌ AH2 + androsta-1,4-diene-3,17-dione | intracellular | 1.3.99.4 | - | -